# Biosynthesis of nucleotide sugars - Sphingopyxis sp. PAMC25046
KEGG pathway sphx01250
Organism: Sphingopyxis sp. PAMC25046 (Prokaryotes > Bacteria > Alphaproteobacteria > Sphingopyxis)
Derived from the reference map by orthology, which does not show that the pathway is active here.
Only part of this genome's gene assignments is listed here.
Class: Pathway map

UDP-MurNAc biosynthesis, Fru-6P => UDP-MurNAc (module M00995, complete in this genome):
Step 1: D-Fructose 6-phosphate => D-Glucosamine 6-phosphate. L-Glutamine + D-Fructose 6-phosphate <=> L-Glutamate + D-Glucosamine 6-phosphate (R00768, EC 2.6.1.16). Catalysed by glutamine---fructose-6-phosphate transaminase (isomerizing): E5675_06780, glmS (E5675_12325).
Step 2: D-Glucosamine 6-phosphate => alpha-D-Glucosamine 1-phosphate. alpha-D-Glucosamine 1-phosphate <=> D-Glucosamine 6-phosphate (R02060, EC 5.4.2.10). Catalysed by phosphoglucosamine mutase: E5675_12500.
Step 3: alpha-D-Glucosamine 1-phosphate => N-Acetyl-alpha-D-glucosamine 1-phosphate. Acetyl-CoA + alpha-D-Glucosamine 1-phosphate <=> CoA + N-Acetyl-alpha-D-glucosamine 1-phosphate (R05332, EC 2.3.1.157). Catalysed by bifunctional UDP-N-acetylglucosamine pyrophosphorylase / glucosamine-1-phosphate N-acetyltransferase: glmU (E5675_12355).
Step 4: N-Acetyl-alpha-D-glucosamine 1-phosphate => UDP-N-acetyl-alpha-D-glucosamine. UTP + N-Acetyl-alpha-D-glucosamine 1-phosphate <=> Diphosphate + UDP-N-acetyl-alpha-D-glucosamine (R00416, EC 2.7.7.23). Catalysed by bifunctional UDP-N-acetylglucosamine pyrophosphorylase / glucosamine-1-phosphate N-acetyltransferase: glmU.
Step 5: UDP-N-acetyl-alpha-D-glucosamine => UDP-N-acetyl-3-(1-carboxyvinyl)-D-glucosamine. Phosphoenolpyruvate + UDP-N-acetyl-alpha-D-glucosamine <=> UDP-N-acetyl-3-(1-carboxyvinyl)-D-glucosamine + Orthophosphate (R00660, EC 2.5.1.7). Catalysed by UDP-N-acetylglucosamine 1-carboxyvinyltransferase: murA (E5675_14555).
Step 6: UDP-N-acetyl-3-(1-carboxyvinyl)-D-glucosamine => UDP-N-acetylmuramate. UDP-N-acetylmuramate + NAD+ <=> UDP-N-acetyl-3-(1-carboxyvinyl)-D-glucosamine + NADH + H+ (R03191, EC 1.3.1.98). Catalysed by UDP-N-acetylmuramate dehydrogenase: murB (E5675_06585). Alternatively: UDP-N-acetylmuramate + NADP+ <=> UDP-N-acetyl-3-(1-carboxyvinyl)-D-glucosamine + NADPH + H+ (R03192, EC 1.3.1.98). Catalysed by UDP-N-acetylmuramate dehydrogenase: murB.

GDP-D-Rha4N biosynthesis, Fru-6P => GDP-D-Rha4N (module M01006, complete in this genome):
Step 1: D-Fructose 6-phosphate <=> D-Mannose 6-phosphate. D-Mannose 6-phosphate <=> D-Fructose 6-phosphate (R00772, EC 5.3.1.8). Catalysed by mannose-6-phosphate isomerase: E5675_10050, E5675_14285, E5675_15705.
Step 2: D-Mannose 6-phosphate <=> D-Mannose 1-phosphate (R01818, EC 5.4.2.8). Catalysed by phosphomannomutase: E5675_20420.
Step 3: D-Mannose 1-phosphate => GDP-mannose. GTP + D-Mannose 1-phosphate <=> Diphosphate + GDP-mannose (R00885, EC 2.7.7.13). Catalysed by mannose-1-phosphate guanylyltransferase: E5675_10045, E5675_12620, E5675_15715.
Step 4: GDP-mannose => GDP-4-dehydro-6-deoxy-D-mannose. GDP-mannose <=> GDP-4-dehydro-6-deoxy-D-mannose + H2O (R00888, EC 4.2.1.47). Catalysed by GDPmannose 4,6-dehydratase: gmd (E5675_10120).
Step 5: GDP-4-dehydro-6-deoxy-D-mannose => GDP-4-amino-4,6-dideoxy-alpha-D-mannose. GDP-4-amino-4,6-dideoxy-alpha-D-mannose + 2-Oxoglutarate <=> GDP-4-dehydro-6-deoxy-D-mannose + L-Glutamate (R10460, EC 2.6.1.102). Catalysed by perosamine synthetase: E5675_10130.

UDP-GlcA/GalA biosynthesis, UDP-Glc => UDP-GlcA => UDP-GalA (module M00999, complete in this genome):
Step 1: UDP-glucose => UDP-glucuronate. UDP-glucose + H2O + 2 NAD+ <=> UDP-glucuronate + 2 NADH + 2 H+ (R00286, EC 1.1.1.22). Catalysed by UDPglucose 6-dehydrogenase: E5675_05055, E5675_10160.
Step 2: UDP-glucuronate <=> UDP-D-galacturonate (R01385, EC 5.1.3.6). Catalysed by UDP-glucuronate 4-epimerase: E5675_05050, E5675_10150.

UDP-ManNAcA biosynthesis, UDP-GlcNAc => UDP-ManNAcA (module M01014, complete in this genome):
Step 1: UDP-N-acetyl-alpha-D-glucosamine <=> UDP-N-acetyl-D-mannosamine (R00420, EC 5.1.3.14). Catalysed by UDP-N-acetylglucosamine 2-epimerase (non-hydrolysing): E5675_10060.
Step 2: UDP-N-acetyl-D-mannosamine => UDP-N-acetyl-D-mannosaminouronate. UDP-N-acetyl-D-mannosamine + 2 NAD+ + H2O <=> UDP-N-acetyl-D-mannosaminouronate + 2 NADH + 2 H+ (R03317, EC 1.1.1.336). Catalysed by UDP-N-acetyl-D-mannosaminuronic acid dehydrogenase: wecC (E5675_10055).

UDP-Glc biosynthesis, Glc => UDP-Glc (module M00549, partly present):
Step 1: alpha-D-Glucose => alpha-D-Glucose 6-phosphate. ATP + alpha-D-Glucose <=> ADP + alpha-D-Glucose 6-phosphate (R01786, EC 2.7.1.2). Catalysed by glucokinase: E5675_10580.
Step 2: alpha-D-Glucose 6-phosphate => D-Glucose 1-phosphate. Reaction R00959.
Step 3: D-Glucose 1-phosphate => UDP-glucose. UTP + D-Glucose 1-phosphate <=> Diphosphate + UDP-glucose (R00289, EC 2.7.7.9). Catalysed by UTP--glucose-1-phosphate uridylyltransferase: E5675_05070, galU (E5675_17485).

UDP-GalNAcA biosynthesis, UDP-GlcNAc => UDP-GalNAcA (module M01036, partly present):
Step 1: UDP-N-acetyl-alpha-D-glucosamine => UDP-N-acetyl-2-amino-2-deoxy-D-glucuronate. UDP-N-acetyl-alpha-D-glucosamine + 2 NAD+ + H2O <=> UDP-N-acetyl-2-amino-2-deoxy-D-glucuronate + 2 NADH + 2 H+ (R00421, EC 1.1.1.136). Catalysed by UDP-N-acetyl-D-glucosamine/UDP-N-acetyl-D-galactosamine dehydrogenase: E5675_10145.
Step 2: UDP-N-acetyl-2-amino-2-deoxy-D-glucuronate <=> UDP-N-acetyl-D-galactosaminuronic acid. Reaction R08706.
Step 3: From the substrate of step 1: UDP-N-acetyl-alpha-D-glucosamine <=> UDP-N-acetyl-D-galactosamine. Reaction R00418.
Step 4: UDP-N-acetyl-D-galactosamine => UDP-N-acetyl-D-galactosaminuronic acid. UDP-N-acetyl-D-galactosamine + 2 NAD+ + H2O <=> UDP-N-acetyl-D-galactosaminuronic acid + 2 NADH + 2 H+ (R06894, EC 1.1.1.-). Catalysed by UDP-N-acetyl-D-glucosamine/UDP-N-acetyl-D-galactosamine dehydrogenase: E5675_10145.

UDP-MurNAc biosynthesis, anhMurNAc => UDP-MurNAc (module M00996, partly present):
Step 1: 1,6-Anhydro-N-acetyl-beta-muramate => N-Acetylmuramic acid 6-phosphate. Reaction R12755.
Step 2: N-Acetylmuramic acid 6-phosphate => N-Acetylmuramate. Reaction R11785.
Step 3: N-Acetylmuramate => N-Acetylmuramic acid alpha-1-phosphate. N-Acetylmuramate + ATP <=> N-Acetylmuramic acid alpha-1-phosphate + ADP (R11024, EC 2.7.1.221). Catalysed by N-acetylmuramate 1-kinase: E5675_02865.
Step 4: N-Acetylmuramic acid alpha-1-phosphate => UDP-N-acetylmuramate. N-Acetylmuramic acid alpha-1-phosphate + UTP <=> UDP-N-acetylmuramate + Diphosphate (R11025, EC 2.7.7.99). Catalysed by N-acetyl-alpha-D-muramate 1-phosphate uridylyltransferase: E5675_02870.

Further reactions:
  UDP-N-acetyl-alpha-D-glucosamine => UDP-2-acetamido-4-dehydro-2,6-dideoxyglucose. UDP-N-acetyl-alpha-D-glucosamine <=> UDP-2-acetamido-4-dehydro-2,6-dideoxyglucose + H2O (R10266, EC 4.2.1.135). Catalysed by UDP-N-acetylglucosamine 4,6-dehydratase: E5675_10070.
  UDP-glucose <=> UDP-alpha-D-galactose (R00291, EC 5.1.3.2). Catalysed by UDP-glucose 4-epimerase: E5675_02500, galE (E5675_10185).
  alpha-D-Glucose 6-phosphate <=> D-Fructose 6-phosphate (R13199, EC 5.3.1.9). Catalysed by glucose-6-phosphate isomerase: E5675_11025.
  N-Acetyl-D-glucosamine => N-Acetyl-alpha-D-glucosamine 1-phosphate. N-Acetyl-D-glucosamine + ATP <=> N-Acetyl-alpha-D-glucosamine 1-phosphate + ADP (R08968, EC 2.7.1.162, 2.7.1.-). Catalysed by N-acetylmuramate 1-kinase: E5675_02865.
  D-Fructose => D-Fructose 6-phosphate. ATP + D-Fructose <=> ADP + D-Fructose 6-phosphate (R00760, EC 2.7.1.4). Catalysed by fructokinase: E5675_14240, E5675_16015, E5675_16055.

Modules complete in this genome:
  UDP-GlcNAc biosynthesis, prokaryotes, Fru-6P => UDP-GlcNAc (M00909)
  UDP-MurNAc biosynthesis, Fru-6P => UDP-MurNAc (M00995)
  UDP-GlcA/GalA biosynthesis, UDP-Glc => UDP-GlcA => UDP-GalA (M00999)
  GDP-D-Rha4N biosynthesis, Fru-6P => GDP-D-Rha4N (M01006)
  UDP-ManNAcA biosynthesis, UDP-GlcNAc => UDP-ManNAcA (M01014)
  GDP-Man biosynthesis, Fru-6P => GDP-Man (M01000)
